One subsystem of AGORA2 Escherichia coli 180200, a genome-scale metabolic model of Escherichia coli 180200, version 2.01: 16 reactions and 29 genes.

1. ADP:alpha-D-aldose-1-phosphate adenylyltransferase
   ADP + beta-L-Aldose 1-phosphate <=> ADP-aldose + hydrogenphosphate  (cytosol)
   Genes: WP_001090347.1

2. Amide hydrolase
   Amide + Water <=> R total + Ammonium  (cytosol)
   Genes: EC180200_RS23350 or WP_001295506.1

3. cyclic 2,3-diphosphoglycerate synthase
   2,3-bisphosphonato-D-glycerate(5-) + ATP + proton <=> ADP + Cyclic 2,3-bisphospho-D-glycerate + hydrogenphosphate  (cytosol)
   Genes: WP_001219242.1 or EC180200_RS16245

4. D-Glyceraldehyde 3-phosphate phosphatase
   L-arginine + Glyceraldehyde 3-phosphate <=> proton + L-N2-(2-Carboxyethyl)arginine + hydrogenphosphate  (cytosol)
   Genes: EC180200_RS19230 or WP_000357259.1

5. Carboxylic Acid Dissociation, EC 4.2.1.1
   Carbon dioxide + Water <=> proton + Bicarbonate  (cytosol)
   Genes: EC180200_RS02530 or EC180200_RS03580 or WP_000658650.1 or WP_000651599.1

6. Peptidylproline Cis-Trans-Isomerase, EC 5.2.1.8
   Peptidylproline-(Omega=0) <=> Peptidylproline-(Omega=180)  (cytosol)
   Genes: WP_000861334.1

7. Aminoacyl-tRNA Aminoacylhydrolase, EC 3.1.1.29
   N-Substituted-Aminoacyl-tRNA + Water => N-Substituted-Amino-Acid + tRNA  (cytosol)
   Genes: EC180200_RS22560

8. S-Adenosyl-L-Methionine:2- (3-Carboxy-3-Aminopropyl)-L-Histidine Methyltransferase, EC 2.1.1.98
   Peptide-2-[3-Carboxy-3-(Methylammonio)Propyl]-L-Histidine + S-Adenosyl-L-homocysteine + proton <=> Peptide-2-(3-Carboxy-3-Aminopropyl)-L-Histidine + S-Adenosyl-L-methionine  (cytosol)
   Genes: WP_000068701.1

9. alcohol:NAD+ oxidoreductase
   2-Hydroxymethylnaphthalene + Nicotinamide adenine dinucleotide <=> 2-Naphthaldehyde + proton + Nicotinamide adenine dinucleotide - reduced  (cytosol)
   Genes: EC180200_RS08725 or WP_001349988.1 or EC180200_RS03485 or EC180200_RS20775 or EC180200_RS24960 or EC180200_RS21265 or WP_000737340.1

10. alcohol:NAD+ oxidoreductase
   1-Hydroxymethylnaphthalene + Nicotinamide adenine dinucleotide <=> 1-Naphthaldehyde + proton + Nicotinamide adenine dinucleotide - reduced  (cytosol)
   Genes: EC180200_RS20775 or EC180200_RS24960 or EC180200_RS21265 or EC180200_RS08725 or WP_001349988.1 or EC180200_RS03485 or WP_000737340.1

11. Orthophosphoric-monoester phosphohydrolase (alkaline optimum)
   Water + Phosphate monoester <=> proton + alcohol + hydrogenphosphate  (cytosol)
   Genes: WP_000114234.1

12. NAD+:peptide-diphthamide N-(ADP-D-ribosyl)transferase
   Nicotinamide adenine dinucleotide + Peptide diphthamide <=> proton + Nicotinamide + Peptide N-(ADP-D-ribosyl)diphthamide  (cytosol)
   Genes: WP_000477808.1 or EC180200_RS25830

13. primary_alcohol:NAD+ oxidoreductase
   Primary alcohol + Nicotinamide adenine dinucleotide <=> Aldehyde + proton + Nicotinamide adenine dinucleotide - reduced  (cytosol)
   Genes: WP_001349988.1 or EC180200_RS08725 or EC180200_RS03485 or EC180200_RS24960 or EC180200_RS21265 or EC180200_RS20775 or WP_000737340.1

14. [Acetyl-CoA carboxylase] phosphate phosphohydrolase
   [Acetyl-CoA carboxylase] phosphate + Water <=> [Acetyl-CoA carboxylase] + proton + hydrogenphosphate  (cytosol)
   Genes: WP_000057871.1 or WP_000482901.1

15. Peroxidase (Multiple Substrates), EC 1.11.1.21, 1.11.1.6, 1.11.1.7
   Hydrogen peroxide + methanol => formaldehyde + 2 Water  (cytosol)
   Genes: (EC180200_RS23275 or EC180200_RS11215) or (WP_001199464.1 or EC180200_RS23275)

16. Secondary_alcohol:NAD+ oxidoreductase
   Secondary alcohol + Nicotinamide adenine dinucleotide <=> proton + Ketone + Nicotinamide adenine dinucleotide - reduced  (cytosol)
   Genes: EC180200_RS03485 or EC180200_RS08725 or WP_001349988.1 or EC180200_RS20775 or EC180200_RS24960 or EC180200_RS21265 or WP_000737340.1

Subsystem: Miscellaneous